iJL208 with inactive CHTNDAe (jclachance/iJL208): tRNA Charging
Organism: an organism or community that the file does not name
22 reactions and 26 genes.

- L-Alanine + ATP + tRNA(Ala) => L-Alanyl-tRNA(Ala) + AMP + Diphosphate in the cytosol. Alanyl-tRNA synthetase (EC 6.1.1.7), encoded by alaS [Mfl613].
- L-Arginine + ATP + tRNA(Arg) => AMP + L-Arginyl-tRNA(Arg) + Diphosphate in the cytosol. Arginyl-tRNA synthetase (EC 6.1.1.19), encoded by argS [Mfl554].
- L-Aspartyl-tRNA(Asn) + ATP + L-Glutamine + H2O => ADP + L-Asparaginyl-tRNA(Asn) + L-Glutamate + H+ + Phosphate in the cytosol. aspartyl-tRNA(Asn) amidotransferase (EC 6.3.5.6), encoded by Mfl161 and gatA [Mfl162]. Closed in the default model.
- ATP + L-Glutamate + tRNA (Glu) => AMP + L-Glutamyl-tRNA(Glu) + Diphosphate in the cytosol. Glutamyl-tRNA synthetase (EC 6.1.1, 6.1.1.17, 6.1.1.24), encoded by gltX [Mfl651].
- L-Asparagine + ATP + tRNA(Asn) => AMP + L-Asparaginyl-tRNA(Asn) + Diphosphate in the cytosol. Asparaginyl-tRNA synthetase (EC 6.1.1.22), encoded by Mfl480.
- L-Aspartate + ATP + tRNA(Asp) => AMP + L-Aspartyl-tRNA(Asp) + Diphosphate in the cytosol. Aspartyl-tRNA synthetase (EC 6.1.1.12, 6.1.1.23), encoded by aspS [Mfl365].
- ATP + L-Cysteine + tRNA(Cys) => AMP + L-Cysteinyl-tRNA(Cys) + Diphosphate in the cytosol. Cysteinyl-tRNA synthetase (EC 6.1.1.15, 6.1.1.16), encoded by cysS [Mfl087].
- ATP + L-Glutamine + L-Glutamyl-tRNA(Gln) + H2O => ADP + L-Glutaminyl-tRNA(Gln) + L-Glutamate + H+ + Phosphate in the cytosol. glutamyl-tRNA(Gln) amidotransferase (EC 6.3.5.7), encoded by Mfl161 and gatA [Mfl162] and gatB [Mfl163].
- ATP + Glycine + tRNA(Gly) => AMP + Glycyl-tRNA(Gly) + Diphosphate in the cytosol. Glycyl-tRNA synthetase (EC 6.1.1.14), encoded by Mfl268.
- ATP + L-Histidine + tRNA(His) => AMP + L-Histidyl-tRNA(His) + Diphosphate in the cytosol. Histidyl-tRNA synthetase (EC 6.1.1.21), encoded by hisS [Mfl366].
- ATP + L-Isoleucine + tRNA(Ile) => AMP + L-Isoleucyl-tRNA(Ile) + Diphosphate in the cytosol. Isoleucyl-tRNA synthetase (EC 6.1.1.5), encoded by ileS [Mfl389].
- ATP + L-Leucine + tRNA(Leu) => AMP + L-Leucyl-tRNA(Leu) + Diphosphate in the cytosol. Leucyl-tRNA synthetase (EC 6.1.1.4), encoded by leuS [Mfl490].
- ATP + L-Lysine + tRNA(Lys) => AMP + L-Lysine-tRNA (Lys) + Diphosphate in the cytosol. Lysyl-tRNA synthetase (EC 6.1.1.6), encoded by Mfl673 or lysS [Mfl030].
- ATP + L-Methionine + tRNA(Met) => AMP + L-Methionyl-tRNA (Met) + Diphosphate in the cytosol. Methionyl-tRNA synthetase (EC 6.1.1.10), encoded by Mfl036.
- 10-Formyltetrahydrofolate + L-Methionyl-tRNA (Met) => N-Formylmethionyl-tRNA + H+ + 5,6,7,8-Tetrahydrofolate in the cytosol. Methionyl-tRNA formyltransferase (EC 2.1.2.9), encoded by fmt [Mfl409].
- ATP + L-Phenylalanine + tRNA(Phe) => AMP + L-Phenylalanyl-tRNA(Phe) + Diphosphate in the cytosol. Phenylalanyl-tRNA synthetase (EC 6.1.1.20), encoded by (pheT [Mfl398] and Mfl589) and pheS [Mfl399].
- ATP + L-Proline + tRNA(Pro) => AMP + Diphosphate + L-Prolyl-tRNA(Pro) in the cytosol. Prolyl-tRNA synthetase (EC 6.1.1.15), encoded by proS [Mfl476].
- ATP + L-Serine + tRNA(Ser) => AMP + Diphosphate + L-Seryl-tRNA(Ser) in the cytosol. Seryl-tRNA synthetase (EC 6.1.1.11), encoded by serS [Mfl017].
- ATP + L-Threonine + tRNA(Thr) => AMP + Diphosphate + L-Threonyl-tRNA(Thr) in the cytosol. Threonyl-tRNA synthetase (EC 6.1.1.3), encoded by Mfl177.
- ATP + tRNA(Trp) + L-Tryptophan => AMP + Diphosphate + L-Tryptophanyl-tRNA(Trp) in the cytosol. Tryptophanyl-tRNA synthetase (EC 6.1.1.2), encoded by trpS [Mfl192].
- ATP + tRNA(Tyr) + L-Tyrosine => AMP + Diphosphate + L-Tyrosyl-tRNA(Tyr) in the cytosol. tyrosyl-tRNA synthetase (EC 6.1.1.1), encoded by tyrS [Mfl587].
- ATP + tRNA(Val) + L-Valine => AMP + Diphosphate + L-Valyl-tRNA(Val) in the cytosol. Valyl-tRNA synthetase (EC 6.1.1.9), encoded by valS [Mfl355].